Lysine metabolism in Escherichia coli E110019
Subsystem of AGORA2 Escherichia coli E110019, a genome-scale metabolic model of Escherichia coli E110019, version 2.01. It holds 21 reactions and 22 genes.

1. Lysine biosynthesis AAA pathway 2/AcetylCoA to Lysine (ACCOALYS2)
   N2-Acetyl-L-aminoadipyl-delta-phosphate + NADPH -> N2-Acetyl-L-aminoadipate semialdehyde + NADP+ + phosphate  (cytosol)
   Genes: WP_000799956.1 or ECE110019_RS10280 or WP_001289165.1

2. N2-(D-1-carboxylethyl)-L-lysine:NADP+ oxidoreductase (L-lysine-forming) (CELYSOR)
   H2O + Lysopine + NADP+ <-> H+ + L-lysine + NADPH + Pyruvate  (cytosol)
   Genes: WP_001295331.1 or ECE110019_RS09320

3. Lysine 2,3-aminomutase (EC 5.4.3.2) (LYSAM)
   L-lysine <-> (3S)-3,6-Diaminohexanoate  (cytosol)
   Genes: ECE110019_RS05570

4. lysine decarboxylase (LYSDC), EC 4.1.1.18
   H+ + L-lysine -> 1,5-Diaminopentane + CO2  (cytosol)
   Genes: (WP_000978647.1 or WP_001295380.1) or ECE110019_RS05485 or ECE110019_RS03625

5. Cadaverine aminotranferase (DAPAT)
   1,5-Diaminopentane + 2-Oxoglutarate -> L-glutamate + H2O + H+ + Piperideine  (cytosol)

6. 5-aminopentanoate:2-oxoglutarate aminotransferase (APTNAT), EC 2.6.1.48
   5-Aminopentanoate + 2-Oxoglutarate <-> L-glutamate + 5-Oxopentanoate  (cytosol)

7. succinyldiaminopimelate transaminase (SDPTA), EC 2.6.1.17
   2-Oxoglutarate + N-Succinyl-LL-2,6-diaminoheptanedioate <-> L-glutamate + N-Succinyl-2-L-amino-6-oxoheptanedioate  (cytosol)
   Genes: ECE110019_RS09885

8. glutarate-semialdehyde:NAD+ oxidoreductase (OXPTNDH), EC 1.2.1.20
   H2O + NAD+ + 5-Oxopentanoate <-> Glutarate + 2 H+ + NADH  (cytosol)

9. glutaryl-CoA synthetase (GLCOAS), EC 6.2.1.6
   ATP + CoA + Glutarate -> ADP + glutaryl-CoA(5-) + phosphate  (cytosol)

10. Piperideine dehydrogenase (PPRDNDH), EC 1.5.1
   2 H2O + NAD+ + Piperideine -> 5-Aminopentanoate + H+ + NADH  (cytosol)

11. Lysine racemase (LYSR)
   L-lysine <-> D-lysine  (cytosol)
   Genes: ECE110019_RS05925 or ECE110019_RS15180

12. D-2,6-Diaminohexanoic acid 5,6-aminomutase (DAHAM)
   D-lysine <-> 2,5-Diaminohexanoate  (cytosol)
   Genes: WP_000045304.1

13. dihydrodipicolinate synthase (DHDPS), EC 4.3.3.7
   L-Aspartate 4-semialdehyde + Pyruvate -> 2,3-Dihydrodipicolinate + 2 H2O + H+  (cytosol)

14. dihydrodipicolinate reductase (NADPH) (DHDPRy), EC 1.3.1.26
   2,3-Dihydrodipicolinate + H+ + NADPH -> NADP+ + 2,3,4,5-Tetrahydrodipicolinate  (cytosol)

15. tetrahydrodipicolinate succinylase (THDPS), EC 2.3.1.117
   H2O + Succinyl-CoA + 2,3,4,5-Tetrahydrodipicolinate -> CoA + N-Succinyl-2-L-amino-6-oxoheptanedioate  (cytosol)
   Genes: (WP_001186650.1 or ECE110019_RS03525) or (WP_001186650.1 or ECE110019_RS03525)

16. HMR 6975 (HMR_6975), EC 2.1.1.43
   S-Adenosyl-L-methionine + Peptidyl-L-lysine -> Protein N6-Methyl-L-Lysine + S-Adenosyl-L-homocysteine  (cytosol)
   Genes: ECE110019_RS06910

17. S-Adenosyl-L-Methionine:Cytochrome-C-L-Lysine N6-Methyltransferase (HMR_6976), EC 2.1.1.43
   Protein N6-Methyl-L-Lysine + S-Adenosyl-L-methionine -> Protein N6,N6-dimethyl-L-lysine + S-Adenosyl-L-homocysteine  (cytosol)
   Genes: ECE110019_RS06910

18. L-2-Amino-6-oxopimelate conversion to 2,3,4,5-Tetrahydrodipicolinate (spontaneous) (L2A6ODs)
   L-2-Amino-6-oxopimelate -> H2O + H+ + 2,3,4,5-Tetrahydrodipicolinate  (cytosol)

19. succinyl-diaminopimelate desuccinylase (SDPDS), EC 3.5.1.18
   H2O + N-Succinyl-LL-2,6-diaminoheptanedioate -> LL-2,6-Diaminoheptanedioate + Succinate  (cytosol)
   Genes: ECE110019_RS08145

20. diaminopimelate epimerase (DAPE), EC 5.1.1.7
   LL-2,6-Diaminoheptanedioate <-> meso-2,6-Diaminoheptanedioate  (cytosol)
   Genes: ECE110019_RS05740 or WP_001160654.1

21. diaminopimelate decarboxylase (DAPDC), EC 4.1.1.20
   meso-2,6-Diaminoheptanedioate + H+ -> CO2 + L-lysine  (cytosol)
   Genes: WP_001120711.1 or ECE110019_RS24655